One subsystem of AGORA2 Escherichia coli O104 H4 str 11 03943, a genome-scale metabolic model of Escherichia coli O104 H4 str 11 03943, version 2.01: 7 reactions and 7 genes.

- CMP-N-acetyl-beta-neuraminate(2-) + alpha-N-acetylneuraminosyl-(2->3)-beta-D-galactosyl-(1->4)-beta-D-glucosylceramide(1-) ⇌ CMP + GD3 + H+ in the cytosol. CMP-N-acetylneuraminate:alpha-N-acetylneuraminyl-2,3-beta-D-galactoside alpha-2,8-N-acetylneuraminyltransferase, encoded by WP_000347235.1 or BAE63_RS17050.
- alpha-N-Acetylneuraminyl-2,3-beta-D-galactosyl-R + CMP-N-acetyl-beta-neuraminate(2-) ⇌ alpha-N-Acetylneuraminyl-2,8-alpha-N-acetylneuraminyl-2,3-beta-D- galactosyl-R + CMP + H+ in the cytosol. CMP-N-acetylneuraminate:alpha-N-acetylneuraminyl-2,3-beta-D-galactoside alpha-2,8-N-acetylneuraminyltransferase, encoded by BAE63_RS17050 or WP_000347235.1.
- N-acetylneuraminate + GT1b ⇌ GQ1 + H2O in the cytosol. Acylneuraminyl hydrolase, encoded by WP_000871517.1.
- N-acetylneuraminate + D-galactosyl-N-acylsphingosine + H+ ⇌ N-Acetylneuraminyl-Galactosylceramide + H2O in the cytosol. Acylneuraminyl hydrolase, encoded by WP_000871517.1.
- D-galactopyranose 1-phosphate + H2O ⇌ L-Galactose + phosphate in the cytosol. beta-L-galactose-1-phosphate phosphohydrolase, encoded by WP_001299673.1.
- ganglioside GM1 + H2O ⇌ N-Acetyl-D-galactosaminyl-1,4-beta-N-acetylneuraminyl-2,3-alpha-D- galactosyl-1,4-beta-D-glucosylceramide + D-Galactose in the cytosol. D-Galactosyl-N-acetyl-D-galactosaminyl-(N-acetylneuraminyl)-D- galactosyl-D-glucosylceramide galactohydrolase, encoded by BAE63_RS16685.
- D-Galactosyl-1,4-beta-D-glucosyl-R + UDP-D-galactose(2-) ⇌ D-Galactosyl-1,3-beta-D-galactosyl-1,4-beta-D-glucosyl-R + H+ + UDP in the cytosol. UDP-alpha-D-galactose:D-galactosyl-(1->4)-beta-D-glucosyl-R 3-beta-galactosyltransferase, encoded by BAE63_RS13805 or WP_000139667.1.

Subsystem: N-glycan degradation